Biosynthesis of cofactors, prosthetic groups and carriers in Pseudomonas aeruginosa PAO1
Subsystem of pseudomodel (karthik1290/Metrec), a genome-scale metabolic model of Pseudomonas aeruginosa PAO1. It holds 5 reactions and 5 genes.

- H+ + ATP + Biotin → Diphosphate + Biotinyl-5'-AMP in the cytoplasm or cytosol. Biotin:CoA ligase (AMP-forming) (EC 6.3.4.15), encoded by birA [PA4280].
- 2 NADPH + 2 S-Adenosyl-L-methionine + Coproporphyrinogen III + 2 ferrodoxin (oxidized form 4_2) → 2 H+ + 2 CO2 + 2 NADP+ + 2 L-Methionine + Protoporphyrinogen IX + 2 5'-Deoxyadenosine + 2 ferrodoxin (reduced form 4_2) in the cytoplasm or cytosol. Oxygen Independent coproporphyrinogen-III oxidase, encoded by hemN [PA1546].
- 2-Amino-4-hydroxy-6-(erythro-1,2,3-trihydroxypropyl)dihydropteridine triphosphate → Inorganic triphosphate + 6-Pyruvoyl-5,6,7,8-tetrahydropterin in the cytoplasm or cytosol. 6-pyruvoyltetrahydropterin synthase (EC 4.2.3.12), encoded by PA2666.
- L-Glutamate + ATP + 5,6,7,8-Tetrahydrofolate ⇌ H+ + ADP + Phosphate + Tetrahydrofolyl-[Glu](2) in the cytoplasm or cytosol. Tetrahydrofolate:L-glutamate gamma-ligase (ADP-forming) (EC 6.3.2.17), encoded by folC [PA3111].
- Isopentenyl diphosphate + all-trans-Decaprenyl diphosphate → Diphosphate + Undecaprenyl diphosphate in the cytoplasm or cytosol. undecaprenyl-diphosphate synthase (EC 2.5.1.31), encoded by uppS [PA3652].

Genes: birA, hemN, PA2666, folC, uppS